1307.4627 (emmamglass/PATHGENN): Glycolysis / Gluconeogenesis
Organism: Streptococcus suis
28 reactions and 54 genes.
The model file names no subsystems; reactions are grouped by the subsystem or pathway that their identifiers have in BiGG, VMH, KEGG or MetaCyc, so a group may be only a fragment of its pathway.
The model names genes by KEGG entries, such as dsd:GD606_04755. These are probably homologs, not this organism's own genes.

1. 3-PGK, EC 2.7.2.3
   3-Phosphoglycerate + ATP <=> 1,3-Bisphospho-D-glycerate + ADP  (cytosol)
   Genes: dsd:GD606_04755 or ssk:SSUD12_0152

2. 3-phosphoglyceraldehyde dehydrogenase, EC 1.2.1.12, 1.2.1.59
   NAD + Phosphate + Glyceraldehyde3-phosphate <=> NADH + H+ + 1,3-Bisphospho-D-glycerate  (cytosol)
   Genes: ssb:SSUBM407_0148

3. Alpha-D-Glucose-1-Phosphate Phosphohydrolase, EC 3.1.3.10
   H2O + Glucose-1-phosphate => Phosphate + ALPHA-D-GLUCOSE  (cytosol)
   Genes: ttz:FHG85_12045

4. ATP:alpha-D-glucose 6-phosphotransferase, EC 2.7.1.1, 2.7.1.2
   ATP + ALPHA-D-GLUCOSE <=> 6-O-phosphonato-alpha-D-glucopyranose + ADP + H+  (cytosol)
   Genes: pand:DRB87_05290 or cbe:Cbei_4565 or ssui:T15_1055 or sui:SSUJS14_0202 or ssb:SSUBM407_0511 or ssk:SSUD12_0957 or myl:C3E77_01360

5. RXN-6182, EC 5.3.1.9
   6-O-phosphonato-alpha-D-glucopyranose <=> 6-O-phosphonato-beta-D-fructofuranose  (cytosol)
   Genes: eri:EEI45_01100 or ssuy:YB51_9415

6. 6-phosphofructokinase, EC 2.7.1.11
   ATP + 6-O-phosphonato-beta-D-fructofuranose <=> 1,6-di-O-phosphonato-beta-D-fructofuranose + ADP + H+  (cytosol)
   Genes: sst:SSUST3_1282

7. 1,6-Diphosphofructose aldolase, EC 4.1.2.13
   1,6-di-O-phosphonato-beta-D-fructofuranose <=> Glycerone-phosphate + Glyceraldehyde3-phosphate  (cytosol)
   Genes: ssk:SSUD12_0326

8. Triosephosphate Isomerase, EC 5.3.1.1
   Glyceraldehyde3-phosphate <=> Glycerone-phosphate  (cytosol)
   Genes: sst:SSUST3_0558

9. Protein-N(pai)-phosphohistidine:sugar N(pai)-phosphotransferase, EC 2.7.1.69
   Protein N-pros-phosphohistidine + ALPHA-D-GLUCOSE <=> Protein histidine + 6-O-phosphonato-alpha-D-glucopyranose  (cytosol)
   Genes: ssb:SSUBM407_0560

10. Protein-N(pai)-phosphohistidine:sugar N(pai)-phosphotransferase, EC 2.7.1.69
   Ursin + Protein N-pros-phosphohistidine <=> Arbutin-6P + Protein histidine  (cytosol)
   Genes: pey:EE896_18970

11. Arbutin 6-phosphate glucohydrolase, EC 3.2.1.86
   Arbutin-6P + H2O <=> Quinol + beta-D-Glucose 6-phosphate  (cytosol)
   Genes: sst:SSUST3_1920 or ssk:SSUD12_0175 or ssq:SSUD9_1855 or erm:EYR00_14425 or sst:SSUST3_1672 or sst:SSUST3_1669 or sst:SSUST3_1349 or vga:BSQ33_21370 or sst:SSUST3_1921 or ssq:SSUD9_1853

12. Salicin 6-phosphate glucohydrolase, EC 3.2.1.86
   Salicin-6P + H2O <=> Saligenin + beta-D-Glucose 6-phosphate  (cytosol)
   Genes: sst:SSUST3_1920 or ssk:SSUD12_0175 or ssq:SSUD9_1855 or erm:EYR00_14425 or sst:SSUST3_1672 or sst:SSUST3_1669 or sst:SSUST3_1349 or vga:BSQ33_21370 or sst:SSUST3_1921 or ssq:SSUD9_1853

13. Glucokinase, EC 2.7.1.1, 2.7.1.2
   ATP + beta-D-Glucose <=> ADP + H+ + beta-D-Glucose 6-phosphate  (cytosol)
   Genes: pand:DRB87_05290 or cbe:Cbei_4565 or ssui:T15_1055 or sui:SSUJS14_0202 or ssb:SSUBM407_0511 or ssk:SSUD12_0957 or myl:C3E77_01360

14. Glucose-6-Phosphate Isomerase, EC 5.1.3.15, 5.3.1.9
   D-glucose-6-phosphate <=> beta-D-Glucose 6-phosphate  (cytosol)
   Genes: eri:EEI45_01100 or splb:SFPGR_17730 or ssuy:YB51_9415

15. Glucose-6-Phosphate Isomerase, EC 5.3.1.9
   beta-D-Glucose 6-phosphate <=> D-fructose-6-phosphate  (cytosol)
   Genes: eri:EEI45_01100 or ssuy:YB51_9415

16. Protein-N(pai)-phosphohistidine:sugar N(pai)-phosphotransferase, EC 2.7.1.69
   Salicin + Protein N-pros-phosphohistidine <=> Salicin-6P + Protein histidine  (cytosol)
   Genes: pey:EE896_18970

17. Aldose 1-epimerase, EC 5.1.3.3
   D-Glucose <=> beta-D-Glucose  (cytosol)
   Genes: ssb:SSUBM407_0395 or synp:Syn7502_02178 or als:DJ013_03740 or ssv:SSU98_0443

18. (S)-Lactate:NAD+ oxidoreductase, EC 1.1.1.27
   L-Lactate + NAD <=> NADH + Pyruvate + H+  (cytosol)
   Genes: ssb:SSUBM407_0854

19. pyruvate dehydrogenase E1 component alpha subunit, EC 1.2.4.1, 2.2.1.6, 4.1.1.1
   Pyruvate + TPP + H+ => CO2 + 2-Hydroxyethyl-ThPP  (cytosol)
   Genes: srp:SSUST1_1773 or ssq:SSUD9_1865 or ssq:SSUD9_1866 or srp:SSUST1_1774

20. 2-(alpha-Hydroxyethyl)thiamine diphosphate:lipoamide, EC 1.2.4.1
   Lipoamide + 2-Hydroxyethyl-ThPP <=> TPP + S-Acetyldihydrolipoamide  (cytosol)
   Genes: ssq:SSUD9_1865 or ssq:SSUD9_1866

21. DIHYDLIPACETRANS-RXN, EC 2.3.1.12
   Dihydrolipoamide + Acetyl-CoA <=> S-Acetyldihydrolipoamide + CoA  (cytosol)
   Genes: ssb:SSUBM407_1708

22. ATP:pyruvate 2-O-phosphotransferase, EC 2.7.1.40
   ADP + Phosphoenolpyruvate + H+ <=> ATP + Pyruvate  (cytosol)
   Genes: ssk:SSUD12_1393

23. Phosphoglucomutase, EC 5.4.2.2, 5.4.2.5
   Glucose-1-phosphate <=> D-glucose-6-phosphate  (cytosol)
   Genes: ssb:SSUBM407_1186 or salx:SALLE_v1c03860

24. ALCOHOL-DEHYDROG-RXN, EC 1.1.1.1, 1.1.1.71
   Ethanol + NAD <=> NADH + H+ + Acetaldehyde  (cytosol)
   Genes: lpl:lp_0082 or sst:SSUST3_0283 or ssi:SSU1217 or snv:SPNINV200_19680 or ssq:SSUD9_1180 or ssq:SSUD9_0306

25. Acetyl-Coa Synthetase, EC 6.2.1.1
   ATP + CoA + Acetate => PPi + AMP + Acetyl-CoA + H+  (cytosol)
   Genes: llm:llmg_0627

26. 2-Phospho-D-glycerate 2,3-phosphomutase, EC 5.4.2.1, 5.4.2.11, 5.4.2.12
   3-Phosphoglycerate <=> 2-Phospho-D-glycerate  (cytosol)
   Genes: strs:SSAL8618_05235 or seqi:A6J79_07920 or ssb:SSUBM407_1527

27. 14-3-2-protein, EC 4.2.1.11
   2-Phospho-D-glycerate <=> Phosphoenolpyruvate + H2O  (cytosol)
   Genes: ssb:SSUBM407_1397

28. Enzyme N6-(Dihydrolipoyl)Lysine:Nad+ Oxidoreductase; Dihydrolipoyl Dehydrogenase, EC 1.8.1.4
   Dihydrolipoamide-E + NAD <=> Enzyme N6-(lipoyl)lysine + NADH + H+  (cytosol)
   Genes: ssq:SSUD9_1863